Arnold2014_WT_Cntl_Loopless_tpt2 (HAHerrmann/FluxSamplingCol0Fum2): glutamine synthesis
Organism: Arabidopsis thaliana
3 reactions and 7 genes.

1. Gln synthetase, EC 6.3.1.2
   Ammonia + Glutamate + ATP → H+, proton + Glutamine + Orthophosphate + ADP  (cytosol)
   Genes: 8*(GSR 1 or GLN1.3 or GLN1;4 or GSR2) Closed in the default model.

2. Gln synthetase, EC 6.3.1.2
   Glutamate + Ammonia + ATP → Glutamine + H+, proton + ADP + Orthophosphate  (chloroplast)
   Genes: 8*(GLN1.3 or GLN1;5 or GS2)

3. Gln synthetase, EC 6.3.1.2
   ATP + Glutamate + Ammonia → H+, proton + Glutamine + Orthophosphate + ADP  (mitochondrion)
   Genes: 8*(GS2) Closed in the default model.

Genes: 8*, GSR 1, GLN1.3, GLN1;4, GSR2, GLN1;5, GS2